Triacylglycerol Degradation TG(22:0/18:2(9Z,12Z)/16:0) (SMP0013955, PW014819)

Organism: Arabidopsis thaliana
Category: Metabolite Pathway / Metabolic

Summary
In higher plants, the primary seed storage reserve is triacylglycerol rather than carbohydrates. Thus, triacylglycerol degradation is an important pathway from which plants obtain energy for growth. First, triacylglycerol lipase, an enzyme localized to the oil body (storage vacuole) membrane, catalyzes the conversion of a triglyceride into a 1,2-diglyceride. Second, the predicted enzyme diglyceride lipase (coloured orange in the image) is theorized to catalyze the conversion of a 1,2-diglyceride iinto a 2-acylglycerol. Third, a 2-acylglycerol is spontaneously converted into a 1-monoglyceride. Fourth, acylhydrolase catalyzes the conversion of a 1-monoglyceride into glycerol. Fifth, glycerol kinase catalyzes the conversion of glycerol into glycerol 3-phosphate. Sixth, glycerol-3-phosphate dehydrogenase (coloured dark green in the image), localized to the mitochondrial inner membrane, catalyzes the conversion of glycerol 3-phosphate into glycerone phosphate.

Proteins
glycerol kinase (NHO1, Q9M8L4); acylhydrolase (DSEL, O49523); glycerol 3-phosphate transporter (?, Z0Z000); glycerol-3-phosphate dehydrogenase (SDP6, Q9SS48); diglyceride lipase (?, Z0Z000); triacylglycerol lipase (SDP1, Q9LZA6)

Metabolites
Adenosine diphosphate; Adenosine triphosphate; Behenic acid; DG(22:0/18:2(9Z,12Z)/0:0); Glycerol; Glycerol 3-phosphate; Glycerone phosphate; Hydrogen Ion; Linoleic acid; MG(0:0/18:2(9Z,12Z)/0:0); MG(18:2(9Z,12Z)/0:0/0:0); Palmitic acid; TG(22:0/18:2(9Z,12Z)/16:0); Water; an electron-transfer quinone; electron-transfer quinol

Steps
1. TG(22:0/18:2(9Z,12Z)/16:0) + Water => Palmitic acid + Hydrogen Ion + DG(22:0/18:2(9Z,12Z)/0:0); enzyme: triacylglycerol lipase (SDP1); EC 3.1.1.3
2. Water + DG(22:0/18:2(9Z,12Z)/0:0) => Hydrogen Ion + MG(0:0/18:2(9Z,12Z)/0:0) + Behenic acid; enzyme: diglyceride lipase (?); EC 3.1.1.34/3.1.1.79
3. MG(0:0/18:2(9Z,12Z)/0:0) => MG(18:2(9Z,12Z)/0:0/0:0); spontaneous
4. Water + MG(18:2(9Z,12Z)/0:0/0:0) => Glycerol + Linoleic acid + Hydrogen Ion; enzyme: acylhydrolase (DSEL); EC 3.1.1.23
5. Glycerol + Adenosine triphosphate <=> Adenosine diphosphate + Hydrogen Ion + Glycerol 3-phosphate; enzyme: glycerol kinase (NHO1); EC 2.7.1.30
6. Transport: Glycerol 3-phosphate [Cytosol] => Glycerol 3-phosphate [Mitochondrial Inner Membrane]; transporter: glycerol 3-phosphate transporter (?)
7. Glycerol 3-phosphate + an electron-transfer quinone => Glycerone phosphate + electron-transfer quinol; enzyme: glycerol-3-phosphate dehydrogenase (SDP6); EC 1.1.5.3

Linked pathways
diacylglycerol and triacylglycerol biosynthesis via TG(22:0/18:2(9Z,12Z)/16:0)

References
PMID 22303259, PMID 21477884, PMID 14756771, PMID 12586344, PMID 11130712, PMID 27862469, PMID 11130713